EMBL GEMs Hydrotalea flava: Glycine and Serine Metabolism
Organism: Hydrotalea flava
3 reactions and 2 genes.
The model file names no subsystems; reactions are grouped by the subsystem or pathway that their identifiers have in BiGG, VMH, KEGG or MetaCyc, so a group may be only a fragment of its pathway.

reaction | equation | compartment | EC | gene rule | PMID
PGCD: Phosphoglycerate dehydrogenase | 3-Phospho-D-glycerate + NAD+ → 3-Phosphohydroxypyruvate + H+ + NADH | cytosol | 1.1.1.95 | - | -
PSERT: Phosphoserine transaminase | 3-Phosphohydroxypyruvate + L-Glutamate → 2-Oxoglutarate + O-Phospho-L-serine | cytosol | 2.6.1.52 | WP_075051803.1 | -
PSP_L: Phosphoserine phosphatase (L-serine) | H2O + O-Phospho-L-serine → Phosphate + L-Serine | cytosol | 3.1.3.3 | WP_075051656.1 | -

Genes: WP_075051803.1, WP_075051656.1